Fatty acid oxidation in Methylobacterium radiotolerans JCM 2831
Subsystem of AGORA 1.03 Methylobacterium radiotolerans JCM 2831, a genome-scale metabolic model of Methylobacterium radiotolerans JCM 2831. It holds 9 reactions and 12 genes.

- Acetyl-CoA + Butanoyl-CoA ⇌ 3-Oxohexanoyl-CoA + CoA in the cytosol. acetyl-CoA C-acyltransferase (butanoyl-CoA) (r) (EC 2.3.1.16, 2.3.1.9), encoded by (g.1428.peg.3025 or g.1428.peg.1507 or g.1428.peg.6305 or g.1428.peg.4) or (g.1428.peg.4746 or g.1428.peg.3025 or g.1428.peg.1507 or g.1428.peg.4).
- Acetyl-CoA + Hexanoyl-CoA (n-C6:0CoA) ⇌ 3-Oxooctanoyl-CoA + CoA in the cytosol. acetyl-CoA C-acyltransferase (hexanoyl-CoA) (r) (EC 2.3.1.9), encoded by g.1428.peg.3025 or g.1428.peg.1507 or g.1428.peg.4 or g.1428.peg.6305.
- Acetyl-CoA + Octanoyl-CoA (n-C8:0CoA) ⇌ 3-Oxodecanoyl-CoA + CoA in the cytosol. acetyl-CoA C-acyltransferase (octanoyl-CoA) (r) (EC 2.3.1.16, 2.3.1.9), encoded by g.1428.peg.4 or g.1428.peg.6305 or g.1428.peg.1507 or g.1428.peg.3025.
- Acetyl-CoA + Decanoyl-CoA (n-C10:0CoA) ⇌ 3-Oxododecanoyl-CoA + CoA in the cytosol. acetyl-CoA C-acyltransferase (decanoyl-CoA) (r) (EC 2.3.1.9), encoded by g.1428.peg.4 or g.1428.peg.6305 or g.1428.peg.1507 or g.1428.peg.3025.
- Acetyl-CoA + Dodecanoyl-CoA (n-C12:0CoA) ⇌ 3-Oxotetradecanoyl-CoA + CoA in the cytosol. acetyl-CoA C-acyltransferase (dodecanoyl-CoA) (r) (EC 2.3.1.16, 2.3.1.9), encoded by g.1428.peg.6305 or g.1428.peg.4 or g.1428.peg.3025 or g.1428.peg.1507.
- Acetyl-CoA + Tetradecanoyl-CoA (n-C14:0CoA) ⇌ 3-oxopalmitoyl-CoA(4-) + CoA in the cytosol. acetyl-CoA C-acyltransferase (tetradecanoyl-CoA) (r) (EC 2.3.1.155, 2.3.1.16, 2.3.1.9), encoded by g.1428.peg.6305 or g.1428.peg.4 or g.1428.peg.1507 or g.1428.peg.3025.
- Acetyl-CoA + ATP + Bicarbonate → ADP + H+ + Malonyl-CoA + phosphate in the cytosol. Acetyl Coenzyme A Carboxylase (EC 6.4.1.2), encoded by g.1428.peg.2777 or g.1428.peg.2777.
- acyl carrier protein + Malonyl-CoA ⇌ CoA + Malonyl-[acyl-carrier protein] in the cytosol. Malonyl Coenzyme A-Acp Transacylase (EC 2.3.1.-, 2.3.1.0, 2.3.1.39), encoded by g.1428.peg.1699 or g.1428.peg.1232.
- acyl carrier protein + Acetyl-CoA ⇌ Acetyl-ACP + CoA in the cytosol. Acetyl Coenzyme A Acp Transacylase (EC 2.3.1.-, 2.3.1.179, 2.3.1.180), encoded by (g.1428.peg.315 or g.1428.peg.3360) and (g.1428.peg.2690 or g.1428.peg.1121).